# Metabolic pathways - Paraburkholderia sprentiae (part 3 of 11)
KEGG pathway pspw01100
Organism: Paraburkholderia sprentiae (Prokaryotes > Bacteria > Betaproteobacteria > Paraburkholderia)
The steps and any description are KEGG's general ones. This genome's genes are matched to them by orthology.

[PreQ1 biosynthesis, GTP => 7-Aminomethyl-7-deazaguanine (module M00988, complete in this genome)]
Step 7: 7-Carboxy-7-carbaguanine <=> 7-Cyano-7-carbaguanine. 2 ATP + Ammonia + 7-Carboxy-7-carbaguanine <=> 2 AMP + 2 Diphosphate + 7-Cyano-7-carbaguanine (R09978, EC 6.3.4.20). Catalysed by 7-cyano-7-deazaguanine synthase: queC (BJG93_12365).
Step 8: 7-Cyano-7-carbaguanine <=> 7-Aminomethyl-7-carbaguanine. 7-Aminomethyl-7-carbaguanine + 2 NADP+ <=> 7-Cyano-7-carbaguanine + 2 NADPH + 2 H+ (R07605, EC 1.7.1.13). Catalysed by 7-cyano-7-deazaguanine reductase: queF (BJG93_10835).

[Betaine degradation, bacteria, betaine => pyruvate (module M00975, complete in this genome)]
Step 1: Betaine <=> N,N-Dimethylglycine. Betaine + NADH + H+ + Oxygen <=> N,N-Dimethylglycine + NAD+ + Formaldehyde + H2O (R13016, EC 1.14.13.251). Catalysed by glycine betaine monooxygenase A: BJG93_24945, BJG93_26795; glycine betaine monooxygenase B: BJG93_24950, BJG93_26790.
Step 2: N,N-Dimethylglycine <=> Sarcosine. N,N-Dimethylglycine + 2 Oxidized ferredoxin + H2O <=> Sarcosine + Formaldehyde + 2 Reduced ferredoxin + 2 H+ (R13028, EC 1.5.7.3). Catalysed by N,N-dimethylglycine/sarcosine dehydrogenase: BJG93_26815; N,N-dimethylglycine/sarcosine dehydrogenase ferredoxin subunit: BJG93_26810; N,N-dimethylglycine/sarcosine catabolism electron transfer flavoprotein subunit alpha: BJG93_26805; N,N-dimethylglycine/sarcosine catabolism electron transfer flavoprotein subunit beta: BJG93_26800.
Step 3: Sarcosine <=> Glycine. Sarcosine + H2O + Oxygen <=> Glycine + Formaldehyde + Hydrogen peroxide (R00610, EC 1.5.3.1). Catalysed by sarcosine oxidase, subunit alpha: BJG93_26860; sarcosine oxidase, subunit beta: BJG93_26870; sarcosine oxidase, subunit delta: BJG93_26865; sarcosine oxidase, subunit gamma: BJG93_26855. Alternatively: Sarcosine + Tetrahydrofolate + Oxygen <=> Glycine + 5,10-Methylenetetrahydrofolate + Hydrogen peroxide (R12967, EC 1.5.3.24). Catalysed by sarcosine oxidase, subunit alpha: BJG93_26860; sarcosine oxidase, subunit beta: BJG93_26870; sarcosine oxidase, subunit delta: BJG93_26865; sarcosine oxidase, subunit gamma: BJG93_26855. Alternatively: Sarcosine + 2 Oxidized ferredoxin + H2O <=> Glycine + Formaldehyde + 2 Reduced ferredoxin + 2 H+ (R13029, EC 1.5.7.3). Catalysed by N,N-dimethylglycine/sarcosine dehydrogenase: BJG93_26815; N,N-dimethylglycine/sarcosine dehydrogenase ferredoxin subunit: BJG93_26810; N,N-dimethylglycine/sarcosine catabolism electron transfer flavoprotein subunit alpha: BJG93_26805; N,N-dimethylglycine/sarcosine catabolism electron transfer flavoprotein subunit beta: BJG93_26800.
Step 4: Glycine <=> L-Serine. 5,10-Methylenetetrahydrofolate + Glycine + H2O <=> Tetrahydrofolate + L-Serine (R00945, EC 2.1.2.1). Catalysed by glycine hydroxymethyltransferase: BJG93_10245, BJG93_26830.
Step 5: L-Serine <=> Pyruvate. L-Serine <=> Pyruvate + Ammonia (R00220, EC 4.3.1.17, 4.3.1.19). Catalysed by L-serine dehydratase: BJG93_13060, BJG93_26875; threonine dehydratase: BJG93_05650, ilvA (BJG93_10825), eutB (BJG93_22445).

[UDP-MurNAc biosynthesis, Fru-6P => UDP-MurNAc (module M00995, complete in this genome)]
Step 1: D-Fructose 6-phosphate <=> D-Glucosamine 6-phosphate. L-Glutamine + D-Fructose 6-phosphate <=> L-Glutamate + D-Glucosamine 6-phosphate (R00768, EC 2.6.1.16). Catalysed by glutamine---fructose-6-phosphate transaminase (isomerizing): BJG93_11175, glmS (BJG93_13695), glmS (BJG93_29955).
Step 2: D-Glucosamine 6-phosphate <=> alpha-D-Glucosamine 1-phosphate. alpha-D-Glucosamine 1-phosphate <=> D-Glucosamine 6-phosphate (R02060, EC 5.4.2.10). Catalysed by phosphoglucosamine mutase: glmM (BJG93_01895).
Step 3: alpha-D-Glucosamine 1-phosphate <=> N-Acetyl-alpha-D-glucosamine 1-phosphate. Acetyl-CoA + alpha-D-Glucosamine 1-phosphate <=> CoA + N-Acetyl-alpha-D-glucosamine 1-phosphate (R05332, EC 2.3.1.157). Catalysed by bifunctional UDP-N-acetylglucosamine pyrophosphorylase / glucosamine-1-phosphate N-acetyltransferase: glmU (BJG93_13690).
Step 4: N-Acetyl-alpha-D-glucosamine 1-phosphate <=> UDP-N-acetyl-alpha-D-glucosamine. UTP + N-Acetyl-alpha-D-glucosamine 1-phosphate <=> Diphosphate + UDP-N-acetyl-alpha-D-glucosamine (R00416, EC 2.7.7.23). Catalysed by bifunctional UDP-N-acetylglucosamine pyrophosphorylase / glucosamine-1-phosphate N-acetyltransferase: glmU.
Step 5: UDP-N-acetyl-alpha-D-glucosamine <=> UDP-N-acetyl-3-(1-carboxyvinyl)-D-glucosamine. Phosphoenolpyruvate + UDP-N-acetyl-alpha-D-glucosamine <=> UDP-N-acetyl-3-(1-carboxyvinyl)-D-glucosamine + Orthophosphate (R00660, EC 2.5.1.7). Catalysed by UDP-N-acetylglucosamine 1-carboxyvinyltransferase: murA (BJG93_14400).
Step 6: UDP-N-acetyl-3-(1-carboxyvinyl)-D-glucosamine <=> UDP-N-acetylmuramate. UDP-N-acetylmuramate + NAD+ <=> UDP-N-acetyl-3-(1-carboxyvinyl)-D-glucosamine + NADH + H+ (R03191, EC 1.3.1.98). Catalysed by UDP-N-acetylmuramate dehydrogenase: murB (BJG93_16290). Alternatively: UDP-N-acetylmuramate + NADP+ <=> UDP-N-acetyl-3-(1-carboxyvinyl)-D-glucosamine + NADPH + H+ (R03192, EC 1.3.1.98). Catalysed by UDP-N-acetylmuramate dehydrogenase: murB.

[Tryptophan biosynthesis, chorismate => tryptophan (module M00023, complete in this genome)]
Step 1: Chorismate <=> Anthranilate. Chorismate + Ammonia <=> Anthranilate + Pyruvate + H2O (R00985, EC 4.1.3.27). Catalysed by anthranilate synthase component I: trpE (BJG93_14850); anthranilate synthase component II: BJG93_14715. Alternatively: Chorismate + L-Glutamine <=> Anthranilate + Pyruvate + L-Glutamate (R00986, EC 4.1.3.27). Catalysed by anthranilate synthase component I: trpE; anthranilate synthase component II: BJG93_14715.
Step 2: Anthranilate <=> N-(5-Phospho-D-ribosyl)anthranilate. N-(5-Phospho-D-ribosyl)anthranilate + Diphosphate <=> Anthranilate + 5-Phospho-alpha-D-ribose 1-diphosphate (R01073, EC 2.4.2.18). Catalysed by anthranilate phosphoribosyltransferase: trpD (BJG93_14710).
Step 3: N-(5-Phospho-D-ribosyl)anthranilate <=> 1-(2-Carboxyphenylamino)-1-deoxy-D-ribulose 5-phosphate (R03509, EC 5.3.1.24). Catalysed by phosphoribosylanthranilate isomerase: BJG93_21005.
Step 4: 1-(2-Carboxyphenylamino)-1-deoxy-D-ribulose 5-phosphate <=> Indoleglycerol phosphate. 1-(2-Carboxyphenylamino)-1-deoxy-D-ribulose 5-phosphate <=> Indoleglycerol phosphate + CO2 + H2O (R03508, EC 4.1.1.48). Catalysed by indole-3-glycerol phosphate synthase: trpC (BJG93_14705).
Step 5: Indoleglycerol phosphate <=> L-Tryptophan. L-Serine + Indoleglycerol phosphate <=> L-Tryptophan + D-Glyceraldehyde 3-phosphate + H2O (R02722, EC 4.2.1.20). Catalysed by tryptophan synthase alpha chain: trpA (BJG93_20990); tryptophan synthase beta chain: trpB (BJG93_21000).

[Ornithine biosynthesis, glutamate => ornithine (module M00028, complete in this genome)]
Step 1: L-Glutamate <=> N-Acetyl-L-glutamate. Acetyl-CoA + L-Glutamate <=> CoA + N-Acetyl-L-glutamate (R00259, EC 2.3.1.1). Catalysed by glutamate N-acetyltransferase / amino-acid N-acetyltransferase: argJ (BJG93_15050); amino-acid N-acetyltransferase: argA (BJG93_02770).
Step 2: N-Acetyl-L-glutamate <=> N-Acetyl-L-glutamate 5-phosphate. ATP + N-Acetyl-L-glutamate <=> ADP + N-Acetyl-L-glutamate 5-phosphate (R02649, EC 2.7.2.8). Catalysed by acetylglutamate kinase: argB (BJG93_12260).
Step 3: N-Acetyl-L-glutamate 5-phosphate <=> N-Acetyl-L-glutamate 5-semialdehyde. N-Acetyl-L-glutamate 5-semialdehyde + Orthophosphate + NADP+ <=> N-Acetyl-L-glutamate 5-phosphate + NADPH + H+ (R03443, EC 1.2.1.38). Catalysed by N-acetyl-gamma-glutamyl-phosphate reductase: argC (BJG93_13785).
Step 4: N-Acetyl-L-glutamate 5-semialdehyde <=> N-Acetylornithine. N-Acetylornithine + 2-Oxoglutarate <=> N-Acetyl-L-glutamate 5-semialdehyde + L-Glutamate (R02283, EC 2.6.1.11). Catalysed by acetylornithine/N-succinyldiaminopimelate aminotransferase: BJG93_00240.
Step 5: N-Acetylornithine <=> L-Ornithine. N-Acetylornithine + H2O <=> Acetate + L-Ornithine (R00669, EC 3.5.1.16). Catalysed by acetylornithine deacetylase: argE (BJG93_05645). Alternatively: N-Acetylornithine + L-Glutamate <=> L-Ornithine + N-Acetyl-L-glutamate (R02282, EC 2.3.1.35). Catalysed by glutamate N-acetyltransferase / amino-acid N-acetyltransferase: argJ.

[Pyrimidine degradation, uracil => beta-alanine, thymine => 3-aminoisobutanoate (module M00046, complete in this genome)]
Step 1: Uracil <=> 5,6-Dihydrouracil. 5,6-Dihydrouracil + NAD+ <=> Uracil + NADH + H+ (R00977, EC 1.3.1.1). Catalysed by dihydropyrimidine dehydrogenase (NAD+) subunit PreT: BJG93_06595; dihydropyrimidine dehydrogenase (NAD+) subunit PreA: preA (BJG93_06590).
Step 2: 5,6-Dihydrouracil <=> 3-Ureidopropionate. 5,6-Dihydrouracil + H2O <=> 3-Ureidopropionate (R02269, EC 3.5.2.2). Catalysed by dihydropyrimidinase: hydA (BJG93_06580), hydA (BJG93_20145).
Step 3: 3-Ureidopropionate <=> beta-Alanine. 3-Ureidopropionate + H2O <=> beta-Alanine + CO2 + Ammonia (R00905, EC 3.5.1.6). Catalysed by beta-ureidopropionase / N-carbamoyl-L-amino-acid hydrolase: BJG93_06600, BJG93_20245, BJG93_23110.
Step 4: New starting compound: Thymine <=> (R)-5,6-Dihydrothymine. (R)-5,6-Dihydrothymine + NAD+ <=> Thymine + NADH + H+ (R11026, EC 1.3.1.1). Catalysed by dihydropyrimidine dehydrogenase (NAD+) subunit PreT: BJG93_06595; dihydropyrimidine dehydrogenase (NAD+) subunit PreA: preA.
Step 5: (R)-5,6-Dihydrothymine <=> (R)-3-Ureidoisobutyrate. (R)-5,6-Dihydrothymine + H2O <=> (R)-3-Ureidoisobutyrate (R03055, EC 3.5.2.2). Catalysed by dihydropyrimidinase: hydA.
Step 6: (R)-3-Ureidoisobutyrate <=> (R)-3-Amino-2-methylpropanoate. (R)-3-Ureidoisobutyrate + H2O <=> (R)-3-Amino-2-methylpropanoate + CO2 + Ammonia (R04666, EC 3.5.1.6). Catalysed by beta-ureidopropionase / N-carbamoyl-L-amino-acid hydrolase: BJG93_06600, BJG93_20245, BJG93_23110.

[Glyoxylate cycle (module M00012, complete in this genome)]
Step 1: Acetyl-CoA + Oxaloacetate <=> Citrate. Reaction R00351 (BJG93_16390, gltA, BJG93_32190, prpC), as in step 1 of module M00009.
Step 2: Citrate <=> cis-Aconitate. Reaction R01325 (acnA, acnB), as in step 2 of module M00009.
Step 3: cis-Aconitate <=> Isocitrate. Reaction R01900 (acnA, acnB), as in step 2 of module M00009.
Step 4: Isocitrate <=> Glyoxylate. Isocitrate <=> Succinate + Glyoxylate (R00479, EC 4.1.3.1). Catalysed by isocitrate/methylisocitrate lyase: aceA.
Step 5: Acetyl-CoA + Glyoxylate <=> (S)-Malate. (S)-Malate + CoA <=> Acetyl-CoA + H2O + Glyoxylate (R00472, EC 2.3.3.9). Catalysed by malate synthase: aceB (BJG93_03415), BJG93_04940.
Step 6: (S)-Malate <=> Oxaloacetate. Reaction R00342 (BJG93_21080), as in step 10 of module M00009.

[NAD biosynthesis, aspartate => quinolinate => NAD (module M00115, complete in this genome)]
Step 1: L-Aspartate <=> Iminoaspartate. L-Aspartate + Oxygen <=> Iminoaspartate + Hydrogen peroxide (R00481, EC 1.4.3.16). Catalysed by L-aspartate oxidase: nadB (BJG93_00175).
Step 2: Iminoaspartate <=> Quinolinate. Quinolinate + 2 H2O + Orthophosphate <=> Iminoaspartate + Glycerone phosphate (R04292, EC 2.5.1.72). Catalysed by quinolinate synthase: nadA (BJG93_00165).
Step 3: Quinolinate <=> Nicotinate D-ribonucleotide. Nicotinate D-ribonucleotide + Diphosphate + CO2 <=> Quinolinate + 5-Phospho-alpha-D-ribose 1-diphosphate (R03348, EC 2.4.2.19). Catalysed by nicotinate-nucleotide pyrophosphorylase (carboxylating): nadC (BJG93_00170).
Step 4: Nicotinate D-ribonucleotide <=> Deamino-NAD+. ATP + Nicotinate D-ribonucleotide <=> Diphosphate + Deamino-NAD+ (R03005, EC 2.7.7.18). Catalysed by nicotinate-nucleotide adenylyltransferase: BJG93_08105.
Step 5: Deamino-NAD+ <=> NAD+. ATP + Deamino-NAD+ + Ammonia <=> AMP + Diphosphate + NAD+ (R00189, EC 6.3.1.5). Catalysed by NAD+ synthase: nadE (BJG93_30725). Alternatively: ATP + Deamino-NAD+ + L-Glutamine + H2O <=> AMP + Diphosphate + NAD+ + L-Glutamate (R00257, EC 6.3.5.1). Catalysed by NAD+ synthase (glutamine-hydrolysing): BJG93_08755.

[Threonine biosynthesis, aspartate => homoserine => threonine (module M00018, complete in this genome)]
Step 1: L-Aspartate <=> 4-Phospho-L-aspartate. Reaction R00480 (BJG93_03300), as in step 1 of module M00016.
Step 2: 4-Phospho-L-aspartate <=> L-Aspartate 4-semialdehyde. Reaction R02291 (asd), as in step 2 of module M00016.
Step 3: L-Aspartate 4-semialdehyde <=> L-Homoserine. L-Homoserine + NAD+ <=> L-Aspartate 4-semialdehyde + NADH + H+ (R01773, EC 1.1.1.3). Catalysed by homoserine dehydrogenase: BJG93_05950. Alternatively: L-Homoserine + NADP+ <=> L-Aspartate 4-semialdehyde + NADPH + H+ (R01775, EC 1.1.1.3). Catalysed by homoserine dehydrogenase: BJG93_05950.
Step 4: L-Homoserine <=> O-Phospho-L-homoserine. ATP + L-Homoserine <=> ADP + O-Phospho-L-homoserine (R01771, EC 2.7.1.39). Catalysed by homoserine kinase type II: BJG93_20770.
Step 5: O-Phospho-L-homoserine <=> L-Threonine. O-Phospho-L-homoserine + H2O <=> L-Threonine + Orthophosphate (R01466, EC 4.2.3.1). Catalysed by threonine synthase: thrC (BJG93_05945).

[Trehalose biosynthesis, D-glucose-1P => trehalose (module M00565, complete in this genome)]
Step 1: D-Glucose 1-phosphate <=> ADP-glucose. ATP + D-Glucose 1-phosphate <=> Diphosphate + ADP-glucose (R00948, EC 2.7.7.27). Catalysed by glucose-1-phosphate adenylyltransferase: glgC (BJG93_07225).
Step 2: ADP-glucose <=> Amylose. ADP-glucose + Amylose <=> ADP + Amylose (R02421, EC 2.4.1.21). Catalysed by starch synthase: glgA (BJG93_07230).
Step 3: Amylose <=> Starch (R02110, EC 2.4.1.18). Catalysed by 1,4-alpha-glucan branching enzyme: glgB (BJG93_20915).
Step 4: Starch <=> Maltodextrin. Starch + n H2O <=> (n+1) Maltodextrin (R11261, EC 3.2.1.68). Catalysed by isoamylase: BJG93_06550, glgX (BJG93_20920), glgX (BJG93_26575).
Step 5: Maltodextrin <=> 1-alpha-D-[(1->4)-alpha-D-Glucosyl](n-1)-alpha-D-glucopyranoside (R01824, EC 5.4.99.15). Catalysed by (1->4)-alpha-D-glucan 1-alpha-D-glucosylmutase: treY (BJG93_20935).
Step 6: 1-alpha-D-[(1->4)-alpha-D-Glucosyl](n-1)-alpha-D-glucopyranoside <=> alpha,alpha-Trehalose. 1-alpha-D-[(1->4)-alpha-D-Glucosyl](n-1)-alpha-D-glucopyranoside + H2O <=> alpha,alpha-Trehalose + Maltodextrin (R11256, EC 3.2.1.141). Catalysed by maltooligosyltrehalose trehalohydrolase: treZ (BJG93_20925).

[Pyrimidine deoxyribonucleotide biosynthesis, UDP => dTTP (module M00938, complete in this genome)]
Step 1: UDP <=> dUDP. Reaction R02018 (BJG93_15175, BJG93_16855, BJG93_15185), as in step 7 of module M00053.
Step 2: dUDP <=> dUTP. Reaction R02331 (ndk), as in step 8 of module M00053.
Step 3: dUTP <=> dUMP. dUTP + H2O <=> dUMP + Diphosphate (R02100, EC 3.6.1.23). Catalysed by dUTP diphosphatase: dut (BJG93_00115).
Step 4: dUMP <=> dTMP. dUMP + 5,10-Methylenetetrahydrofolate <=> Dihydrofolate + dTMP (R02101, EC 2.1.1.45). Catalysed by thymidylate synthase: BJG93_01420.
Step 5: dTMP <=> dTDP. ATP + dTMP <=> ADP + dTDP (R02094, EC 2.7.4.9). Catalysed by dTMP kinase: tmk (BJG93_05150).
Step 6: dTDP <=> dTTP. ATP + dTDP <=> ADP + dTTP (R02093, EC 2.7.4.6). Catalysed by nucleoside-diphosphate kinase: ndk.

[Adenine ribonucleotide degradation, AMP => Urate (module M00958, complete in this genome)]
Step 1: AMP <=> IMP. Reaction R00181. No gene is listed for this step.
Step 2: IMP <=> Inosine. IMP + H2O <=> Inosine + Orthophosphate (R01126, EC 3.1.3.5). Catalysed by 5'-nucleotidase: BJG93_00635, BJG93_10830; 5'/3'-nucleotidase: surE (BJG93_05815), surE (BJG93_26390).
Step 3: From the substrate of step 1: AMP <=> Adenosine. AMP + H2O <=> Adenosine + Orthophosphate (R00183, EC 3.1.3.5). Catalysed by 5'-nucleotidase: BJG93_00635, BJG93_10830; 5'/3'-nucleotidase: surE.
Step 4: Adenosine <=> Inosine. Adenosine + H2O <=> Inosine + Ammonia (R01560, EC 3.5.4.4). Catalysed by purine-nucleoside/S-methyl-5'-thioadenosine phosphorylase / adenosine deaminase: pgeF (BJG93_05775).
Step 5: Inosine <=> Hypoxanthine. Inosine + Orthophosphate <=> Hypoxanthine + alpha-D-Ribose 1-phosphate (R01863, EC 2.4.2.1). Catalysed by purine-nucleoside/S-methyl-5'-thioadenosine phosphorylase / adenosine deaminase: pgeF; purine/pyrimidine-nucleoside phosphorylase: BJG93_24430.
Step 6: Hypoxanthine <=> Xanthine. Hypoxanthine + NAD+ + H2O <=> Xanthine + NADH + H+ (R01768, EC 1.17.1.4). Catalysed by xanthine dehydrogenase YagR molybdenum-binding subunit: BJG93_18635, BJG93_26565; xanthine dehydrogenase YagS FAD-binding subunit: BJG93_18630, BJG93_26560; xanthine dehydrogenase small subunit: xdhA (BJG93_01035), xdhA (BJG93_10020); xanthine dehydrogenase large subunit: xdhB (BJG93_01030), xdhB (BJG93_10015); xanthine dehydrogenase YagT iron-sulfur-binding subunit: BJG93_18625, BJG93_26555.
Step 7: Xanthine <=> Urate. Xanthine + NAD+ + H2O <=> Urate + NADH + H+ (R02103, EC 1.17.1.4). Catalysed by xanthine dehydrogenase YagR molybdenum-binding subunit: BJG93_18635, BJG93_26565; xanthine dehydrogenase YagS FAD-binding subunit: BJG93_18630, BJG93_26560; xanthine dehydrogenase small subunit: xdhA; xanthine dehydrogenase large subunit: xdhB; xanthine dehydrogenase YagT iron-sulfur-binding subunit: BJG93_18625, BJG93_26555.

[Guanine ribonucleotide biosynthesis, IMP => GDP,GTP (module M00050, complete in this genome)]
Step 1: IMP <=> Xanthosine 5'-phosphate. IMP + NAD+ + H2O <=> Xanthosine 5'-phosphate + NADH + H+ (R01130, EC 1.1.1.205). Catalysed by IMP dehydrogenase: guaB (BJG93_03700).
Step 2: Xanthosine 5'-phosphate <=> GMP. ATP + Xanthosine 5'-phosphate + Ammonia <=> AMP + Diphosphate + GMP (R01230, EC 6.3.5.2). Catalysed by GMP synthase (glutamine-hydrolysing): guaA (BJG93_03710), BJG93_12840. Alternatively: ATP + Xanthosine 5'-phosphate + L-Glutamine + H2O <=> AMP + Diphosphate + GMP + L-Glutamate (R01231, EC 6.3.5.2). Catalysed by GMP synthase (glutamine-hydrolysing): guaA, BJG93_12840.
Step 3: GMP <=> GDP. ATP + GMP <=> ADP + GDP (R00332, EC 2.7.4.8). Catalysed by guanylate kinase: gmk (BJG93_00820).
Step 4: GDP <=> GTP. ATP + GDP <=> ADP + GTP (R00330, EC 2.7.4.6). Catalysed by nucleoside-diphosphate kinase: ndk.

[Pyrimidine ribonucleotide biosynthesis, UMP => UDP/UTP,CDP/CTP (module M00052, complete in this genome)]
Step 1: UMP <=> UDP. ATP + UMP <=> ADP + UDP (R00158, EC 2.7.4.22). Catalysed by uridylate kinase: pyrH (BJG93_03590).
Step 2: UDP <=> UTP. ATP + UDP <=> ADP + UTP (R00156, EC 2.7.4.6). Catalysed by nucleoside-diphosphate kinase: ndk.
Step 3: UTP <=> CTP. ATP + UTP + Ammonia <=> ADP + Orthophosphate + CTP (R00571, EC 6.3.4.2). Catalysed by CTP synthase: BJG93_03025. Alternatively: ATP + UTP + L-Glutamine + H2O <=> ADP + Orthophosphate + CTP + L-Glutamate (R00573, EC 6.3.4.2). Catalysed by CTP synthase: BJG93_03025.
Step 4: CTP <=> CDP. ATP + CDP <=> ADP + CTP (R00570, EC 2.7.4.6). Catalysed by nucleoside-diphosphate kinase: ndk.

[ADP-LDmanHep biosynthesis, sedoheptulose-7P => ADP-LDmanHep (module M00064, complete in this genome)]
Step 1: Sedoheptulose 7-phosphate <=> D-glycero-beta-D-manno-Heptose 7-phosphate (R05645, EC 5.3.1.28). Catalysed by D-sedoheptulose 7-phosphate isomerase: BJG93_11970.
Step 2: D-glycero-beta-D-manno-Heptose 7-phosphate <=> D-glycero-beta-D-manno-Heptose 1,7-bisphosphate. ATP + D-glycero-beta-D-manno-Heptose 7-phosphate <=> ADP + D-glycero-beta-D-manno-Heptose 1,7-bisphosphate (R05646, EC 2.7.1.167). Catalysed by D-glycero-beta-D-manno-heptose-7-phosphate kinase: rfaE1 (BJG93_01210).
Step 3: D-glycero-beta-D-manno-Heptose 1,7-bisphosphate <=> D-glycero-beta-D-manno-Heptose 1-phosphate. D-glycero-beta-D-manno-Heptose 1,7-bisphosphate + H2O <=> D-glycero-beta-D-manno-Heptose 1-phosphate + Orthophosphate (R05647, EC 3.1.3.82). Catalysed by D-glycero-D-manno-heptose 1,7-bisphosphate phosphatase: gmhB (BJG93_10625), BJG93_30815.
Step 4: D-glycero-beta-D-manno-Heptose 1-phosphate <=> ADP-D-glycero-beta-D-manno-heptose. ATP + D-glycero-beta-D-manno-Heptose 1-phosphate <=> Diphosphate + ADP-D-glycero-beta-D-manno-heptose (R05644, EC 2.7.7.70). Catalysed by D-glycero-beta-D-manno-heptose 1-phosphate adenylyltransferase: rfaE2 (BJG93_11480).
Step 5: ADP-D-glycero-beta-D-manno-heptose <=> ADP-L-glycero-beta-D-manno-heptose (R05176, EC 5.1.3.20). Catalysed by ADP-L-glycero-D-manno-heptose 6-epimerase: rfaD (BJG93_01215).

[Tyrosine degradation, tyrosine => homogentisate (module M00044, complete in this genome)]
Step 1: L-Tyrosine <=> 3-(4-Hydroxyphenyl)pyruvate. L-Tyrosine + 2-Oxoglutarate <=> 3-(4-Hydroxyphenyl)pyruvate + L-Glutamate (R00734, EC 2.6.1.57, 2.6.1.9). Catalysed by histidinol-phosphate aminotransferase: hisC; aromatic-amino-acid transaminase: BJG93_07610, BJG93_26265.
Step 2: 3-(4-Hydroxyphenyl)pyruvate <=> Homogentisate. 3-(4-Hydroxyphenyl)pyruvate + Oxygen <=> Homogentisate + CO2 (R02521, EC 1.13.11.27). Catalysed by 4-hydroxyphenylpyruvate dioxygenase: hppD (BJG93_13835), BJG93_20630.
Step 3: Homogentisate <=> 4-Maleylacetoacetate. Homogentisate + Oxygen <=> 4-Maleylacetoacetate (R02519, EC 1.13.11.5). Catalysed by homogentisate 1,2-dioxygenase: hmgA (BJG93_10175), hmgA (BJG93_23965).
Step 4: 4-Maleylacetoacetate <=> 4-Fumarylacetoacetate (R03181, EC 5.2.1.2). Catalysed by maleylacetoacetate isomerase: maiA (BJG93_11125), maiA (BJG93_32545).
Step 5: 4-Fumarylacetoacetate <=> Acetoacetate + Fumarate. Acetoacetate + Fumarate <=> 4-Fumarylacetoacetate + H2O (R01364, EC 3.7.1.2). Catalysed by fumarylacetoacetase: fahA (BJG93_23960); fumarylacetoacetate (FAA) hydrolase: BJG93_11505.

[Histidine degradation, histidine => N-formiminoglutamate => glutamate (module M00045, complete in this genome)]
Step 1: L-Histidine <=> Urocanate. L-Histidine <=> Urocanate + Ammonia (R01168, EC 4.3.1.3). Catalysed by histidine ammonia-lyase: BJG93_00955, hutH (BJG93_07290).
Step 2: Urocanate <=> 4-Imidazolone-5-propanoate. 4-Imidazolone-5-propanoate <=> Urocanate + H2O (R02914, EC 4.2.1.49). Catalysed by urocanate hydratase: BJG93_07280.
Step 3: 4-Imidazolone-5-propanoate <=> N-Formimino-L-glutamate. 4-Imidazolone-5-propanoate + H2O <=> N-Formimino-L-glutamate (R02288, EC 3.5.2.7). Catalysed by imidazolonepropionase: hutI (BJG93_07270).
Step 4: N-Formimino-L-glutamate <=> N-Formyl-L-glutamate. N-Formimino-L-glutamate + H2O <=> N-Formyl-L-glutamate + Ammonia (R02286, EC 3.5.3.13). Catalysed by formimidoylglutamate deiminase: BJG93_07265.
Step 5: N-Formyl-L-glutamate <=> L-Glutamate. N-Formyl-L-glutamate + H2O <=> Formate + L-Glutamate (R00525, EC 3.5.1.68). Catalysed by N-formylglutamate deformylase: hutG (BJG93_07260), hutG (BJG93_31250).

[Pantothenate biosynthesis, valine/L-aspartate => pantothenate (module M00119, complete in this genome)]
Step 1: L-Valine <=> 3-Methyl-2-oxobutanoic acid. Reaction R01214 (BJG93_15920), as in step 5 of module M00019.
Step 2: 3-Methyl-2-oxobutanoic acid <=> 2-Dehydropantoate. 5,10-Methylenetetrahydrofolate + 3-Methyl-2-oxobutanoic acid + H2O <=> Tetrahydrofolate + 2-Dehydropantoate (R01226, EC 2.1.2.11). Catalysed by 3-methyl-2-oxobutanoate hydroxymethyltransferase: panB (BJG93_10360).
Step 3: 2-Dehydropantoate <=> (R)-Pantoate. (R)-Pantoate + NADP+ <=> 2-Dehydropantoate + NADPH + H+ (R02472, EC 1.1.1.169). Catalysed by 2-dehydropantoate 2-reductase: BJG93_18700, panE (BJG93_23620), BJG93_26275.
Step 4: New starting compound: L-Aspartate <=> beta-Alanine. L-Aspartate <=> beta-Alanine + CO2 (R00489, EC 4.1.1.11). Catalysed by aspartate 1-decarboxylase: BJG93_09100.
Step 5: (R)-Pantoate + beta-Alanine <=> Pantothenate. ATP + (R)-Pantoate + beta-Alanine <=> AMP + Diphosphate + Pantothenate (R02473, EC 6.3.2.1). Catalysed by pantoate--beta-alanine ligase: panC (BJG93_09095), panC (BJG93_29520).

[Coenzyme A biosynthesis, pantothenate => CoA (module M00120, complete in this genome)]
Step 1: Pantothenate <=> D-4'-Phosphopantothenate. ATP + Pantothenate <=> ADP + D-4'-Phosphopantothenate (R03018, EC 2.7.1.33). Catalysed by type III pantothenate kinase: BJG93_11470.
Step 2: D-4'-Phosphopantothenate <=> (R)-4'-Phosphopantothenoyl-L-cysteine. CTP + D-4'-Phosphopantothenate + L-Cysteine <=> CMP + Diphosphate + (R)-4'-Phosphopantothenoyl-L-cysteine (R04231, EC 6.3.2.5). Catalysed by phosphopantothenoylcysteine decarboxylase / phosphopantothenate---cysteine ligase: coaBC (BJG93_00125).
Step 3: (R)-4'-Phosphopantothenoyl-L-cysteine <=> Pantetheine 4'-phosphate. (R)-4'-Phosphopantothenoyl-L-cysteine <=> Pantetheine 4'-phosphate + CO2 (R03269, EC 4.1.1.36). Catalysed by phosphopantothenoylcysteine decarboxylase / phosphopantothenate---cysteine ligase: coaBC.
Step 4: Pantetheine 4'-phosphate <=> Dephospho-CoA. ATP + Pantetheine 4'-phosphate <=> Diphosphate + Dephospho-CoA (R03035, EC 2.7.7.3). Catalysed by pantetheine-phosphate adenylyltransferase: coaD (BJG93_11110).
Step 5: Dephospho-CoA <=> CoA. ATP + Dephospho-CoA <=> ADP + CoA (R00130, EC 2.7.1.24). Catalysed by dephospho-CoA kinase: coaE (BJG93_15075).

[Biotin biosynthesis, pimeloyl-ACP/CoA => biotin (module M00123, complete in this genome)]
Step 1: Pimeloyl-[acyl-carrier protein] <=> 8-Amino-7-oxononanoate. Pimeloyl-[acyl-carrier protein] + L-Alanine <=> 8-Amino-7-oxononanoate + Acyl-carrier protein + CO2 (R10124, EC 2.3.1.47). Catalysed by 8-amino-7-oxononanoate synthase: bioF (BJG93_11635), BJG93_26990.
Step 2: New starting compound: Pimeloyl-CoA <=> 8-Amino-7-oxononanoate. Pimeloyl-CoA + L-Alanine <=> 8-Amino-7-oxononanoate + CoA + CO2 (R03210, EC 2.3.1.47). Catalysed by 8-amino-7-oxononanoate synthase: bioF, BJG93_26990.
Step 3: 8-Amino-7-oxononanoate <=> 7,8-Diaminononanoate. S-Adenosyl-L-methionine + 8-Amino-7-oxononanoate <=> S-Adenosyl-4-methylthio-2-oxobutanoate + 7,8-Diaminononanoate (R03231, EC 2.6.1.62). Catalysed by adenosylmethionine---8-amino-7-oxononanoate aminotransferase: bioA (BJG93_11630).
Step 4: 7,8-Diaminononanoate <=> Dethiobiotin. ATP + 7,8-Diaminononanoate + CO2 <=> ADP + Orthophosphate + Dethiobiotin (R03182, EC 6.3.3.3). Catalysed by dethiobiotin synthetase: bioD (BJG93_11640).
Step 5: Dethiobiotin <=> Biotin. Dethiobiotin + Sulfur donor + 2 S-Adenosyl-L-methionine + 2 e- + 2 H+ <=> Biotin + 2 L-Methionine + 2 5'-Deoxyadenosine (R01078, EC 2.8.1.6). Catalysed by biotin synthase: bioB (BJG93_11645).

[Galactonate degradation, De Ley-Doudoroff pathway, galactonate => glycerate-3P (module M00552, complete in this genome)]
Step 1: D-Galactonate <=> 2-Dehydro-3-deoxy-D-galactonate. D-Galactonate <=> 2-Dehydro-3-deoxy-D-galactonate + H2O (R03033, EC 4.2.1.6). Catalysed by galactonate dehydratase: dgoD (BJG93_15760).
Step 2: 2-Dehydro-3-deoxy-D-galactonate <=> 2-Dehydro-3-deoxy-6-phospho-D-galactonate. ATP + 2-Dehydro-3-deoxy-D-galactonate <=> ADP + 2-Dehydro-3-deoxy-6-phospho-D-galactonate (R03387, EC 2.7.1.58). Catalysed by 2-dehydro-3-deoxygalactonokinase: BJG93_15275.
Step 3: 2-Dehydro-3-deoxy-6-phospho-D-galactonate <=> D-Glyceraldehyde 3-phosphate. 2-Dehydro-3-deoxy-6-phospho-D-galactonate <=> Pyruvate + D-Glyceraldehyde 3-phosphate (R01064, EC 4.1.2.21). Catalysed by 2-dehydro-3-deoxyphosphogalactonate aldolase: BJG93_15280.
Step 4: D-Glyceraldehyde 3-phosphate <=> 3-Phospho-D-glyceroyl phosphate. Reaction R01061 (gap), as in step 3 of module M00165.
Step 5: 3-Phospho-D-glyceroyl phosphate <=> 3-Phospho-D-glycerate. Reaction R01512 (BJG93_15935), as in step 2 of module M00165.

[Glycogen biosynthesis, glucose-1P => glycogen/starch (module M00854, complete in this genome)]
Step 1: D-Glucose 1-phosphate <=> UDP-glucose. UTP + D-Glucose 1-phosphate <=> Diphosphate + UDP-glucose (R00289, EC 2.7.7.9). Catalysed by UTP--glucose-1-phosphate uridylyltransferase: galU (BJG93_02145), galU (BJG93_04945), galU (BJG93_27065).
Step 2: UDP-glucose <=> Amylose. UDP-glucose + Amylose <=> UDP + Amylose (R00292, EC 2.4.1.11). Catalysed by glycogen synthase: BJG93_27040, BJG93_27045.
Step 3: From the substrate of step 1: D-Glucose 1-phosphate <=> ADP-glucose. Reaction R00948 (glgC), as in step 1 of module M00565.
Step 4: ADP-glucose <=> Amylose. Reaction R02421 (glgA), as in step 2 of module M00565.
Step 5: Amylose <=> Starch. Reaction R02110 (glgB), as in step 3 of module M00565.

[Arginine succinyltransferase pathway, arginine => glutamate (module M00879, complete in this genome)]
Step 1: L-Arginine <=> N2-Succinyl-L-arginine. Succinyl-CoA + L-Arginine <=> CoA + N2-Succinyl-L-arginine (R00832, EC 2.3.1.109). Catalysed by arginine N-succinyltransferase: astA (BJG93_07115), aruF (BJG93_07120).
Step 2: N2-Succinyl-L-arginine <=> N2-Succinyl-L-ornithine. N2-Succinyl-L-arginine + 2 H2O <=> N2-Succinyl-L-ornithine + CO2 + 2 Ammonia (R04189, EC 3.5.3.23). Catalysed by succinylarginine dihydrolase: astB (BJG93_07105).
Step 3: N2-Succinyl-L-ornithine <=> N-Succinyl-L-glutamate 5-semialdehyde. N2-Succinyl-L-ornithine + 2-Oxoglutarate <=> N-Succinyl-L-glutamate 5-semialdehyde + L-Glutamate (R04217, EC 2.6.1.81). Catalysed by succinylornithine aminotransferase: BJG93_07125.
Step 4: N-Succinyl-L-glutamate 5-semialdehyde <=> N-Succinyl-L-glutamate. N-Succinyl-L-glutamate 5-semialdehyde + NAD+ + H2O <=> N-Succinyl-L-glutamate + NADH + H+ (R05049, EC 1.2.1.71). Catalysed by succinylglutamic semialdehyde dehydrogenase: astD (BJG93_07110).
Step 5: N-Succinyl-L-glutamate <=> L-Glutamate. N-Succinyl-L-glutamate + H2O <=> L-Glutamate + Succinate (R00411, EC 3.5.1.96). Catalysed by succinylglutamate desuccinylase: astE (BJG93_07100).

[Molybdenum cofactor biosynthesis, GTP => molybdenum cofactor (module M00880, complete in this genome)]
Step 1: GTP <=> (8S)-3',8-Cyclo-7,8-dihydroguanosine 5'-triphosphate. GTP + S-Adenosyl-L-methionine + Reduced acceptor <=> (8S)-3',8-Cyclo-7,8-dihydroguanosine 5'-triphosphate + 5'-Deoxyadenosine + L-Methionine + Acceptor (R09394, EC 4.1.99.22). Catalysed by GTP 3',8-cyclase: moaA (BJG93_01560).
Step 2: (8S)-3',8-Cyclo-7,8-dihydroguanosine 5'-triphosphate <=> Precursor Z. (8S)-3',8-Cyclo-7,8-dihydroguanosine 5'-triphosphate + H2O <=> Precursor Z + Diphosphate (R11372, EC 4.6.1.17). Catalysed by cyclic pyranopterin monophosphate synthase: moaC (BJG93_15885).
Step 3: Precursor Z <=> Molybdopterin. Precursor Z + 2 Thiocarboxy-[sulfur-carrier protein] <=> Molybdopterin + 2 Sulfur-carrier protein (R09395, EC 2.8.1.12). Catalysed by molybdopterin synthase catalytic subunit: BJG93_05930.
Step 4: Molybdopterin <=> Adenylated molybdopterin. ATP + Molybdopterin <=> Diphosphate + Adenylated molybdopterin (R09726, EC 2.7.7.75). Catalysed by molybdopterin adenylyltransferase: mog (BJG93_01355).
Step 5: Adenylated molybdopterin <=> Molybdoenzyme molybdenum cofactor. Adenylated molybdopterin + Molybdate <=> Molybdoenzyme molybdenum cofactor + AMP + H2O (R09735, EC 2.10.1.1). Catalysed by molybdopterin molybdotransferase: BJG93_01550, BJG93_05940.

[Methionine degradation (module M00035, complete in this genome)]
Step 1: L-Methionine <=> S-Adenosyl-L-methionine. Orthophosphate + Diphosphate + S-Adenosyl-L-methionine <=> ATP + L-Methionine + H2O (R00177, EC 2.5.1.6). Catalysed by S-adenosylmethionine synthetase: metK (BJG93_12200).
Step 2: S-Adenosyl-L-methionine <=> S-Adenosyl-L-homocysteine. S-Adenosyl-L-methionine + DNA cytosine <=> S-Adenosyl-L-homocysteine + 5-Methylcytosine in DNA (R04858, EC 2.1.1.37). Catalysed by DNA (cytosine-5)-methyltransferase 1: dcm (BJG93_21310).
Step 3: S-Adenosyl-L-homocysteine <=> L-Homocysteine. S-Adenosyl-L-homocysteine + H2O <=> Adenosine + L-Homocysteine (R00192, EC 3.13.2.1). Catalysed by adenosylhomocysteinase: ahcY (BJG93_13560).
Step 4: L-Serine + L-Homocysteine <=> L-Cystathionine. L-Serine + L-Homocysteine <=> L-Cystathionine + H2O (R01290, EC 4.2.1.22). Catalysed by cystathionine beta-synthase: BJG93_16650.

[Adenine ribonucleotide biosynthesis, IMP => ADP,ATP (module M00049, complete in this genome)]
Step 1: IMP <=> N6-(1,2-Dicarboxyethyl)-AMP. GTP + IMP + L-Aspartate <=> GDP + Orthophosphate + N6-(1,2-Dicarboxyethyl)-AMP (R01135, EC 6.3.4.4). Catalysed by adenylosuccinate synthase: BJG93_03185, BJG93_11850.
